filtered-Reactions.tbl (DriesClose/Validation-PaRMMoSaHN): stearate biosynthesis II (bacteria and plants)
Organism: an organism or community that the file does not name
45 reactions and 6 genes.

1. Dodecanoyl-[acyl-carrier protein]:malonyl-CoA C-acyltransferase(decarboxylating, oxoacyl- and enoyl-reducing) (rxn05324_c0), EC 1.3.1.9
   H+ + NADH + (2E)-Dodecenoyl-[acp] → NAD + Dodecanoyl-ACP  (cytosol)
   Genes: KDHFCO_02875 or KDHFCO_09475

2. dodecanoyl-[acyl-carrier-protein]:malonyl-[acyl-carrier-protein] C-acyltransferase (decarboxylating) (rxn05345_c0), EC 2.3.1.180
   H+ + Dodecanoyl-ACP + Malonyl-acyl-carrierprotein- → CO2 + 3-oxotetradecanoyl-acp + ACP  (cytosol)
   Genes: KDHFCO_09245 or KDHFCO_09265 or KDHFCO_09475

3. (3R)-3-Hydroxybutanoyl-[acyl-carrier-protein] hydro-lyase (rxn05329_c0), EC 4.2.1.59, 4.2.1.58, 4.2.1.60, 4.2.1.61
   (R)-3-Hydroxybutanoyl-[acyl-carrier protein] → H2O + But-2-enoyl-[acyl-carrier protein]  (cytosol)
   Genes: KDHFCO_02870 or KDHFCO_09235

4. Butyryl-[acyl-carrier protein]:malonyl-CoA C-acyltransferase(decarboxylating, oxoacyl- and enoyl-reducing) (rxn05322_c0), EC 1.3.1.9
   H+ + NADH + But-2-enoyl-[acyl-carrier protein] → NAD + Butyryl-ACP  (cytosol)
   Genes: KDHFCO_02875 or KDHFCO_09475

5. butyryl-[acyl-carrier protein]:malonyl-[acyl-carrier-protein] C-acyltransferase (decarboxylating) (rxn05346_c0), EC 2.3.1.180
   H+ + Butyryl-ACP + Malonyl-acyl-carrierprotein- → CO2 + 3-Oxohexanoyl-[acp] + ACP  (cytosol)
   Genes: KDHFCO_09245 or KDHFCO_09265 or KDHFCO_09475

6. 3-hydroxyacyl-[acyl-carrier-protein] dehydratase (n-C4:0) (rxn07981_c0), EC 4.2.1.59, 4.2.1.58, 4.2.1.60, 4.2.1.61
   (R)-3-Hydroxyacyl-[acyl-carrier protein] ⇌ H2O + But-2-enoyl-[acyl-carrier protein]  (cytosol)
   Genes: KDHFCO_02870 or KDHFCO_09235

7. (3R)-3-Hydroxybutanoyl-[acyl-carrier-protein] hydro-lyase (rxn05330_c0), EC 4.2.1.59, 4.2.1.58, 4.2.1.60, 4.2.1.61
   D-3-Hydroxyhexanoyl-[acp] ⇌ H2O + (2E)-Hexenoyl-[acp]  (cytosol)
   Genes: KDHFCO_02870 or KDHFCO_09235 or KDHFCO_09475

8. Hexanoyl-[acyl-carrier protein]:malonyl-CoA C-acyltransferase(decarboxylating, oxoacyl- and enoyl-reducing) (rxn05326_c0), EC 1.3.1.9
   H+ + NADH + (2E)-Hexenoyl-[acp] → NAD + Hexanoyl-ACP  (cytosol)
   Genes: KDHFCO_02875 or KDHFCO_09475

9. hexanoyl-[acyl-carrier protein]:malonyl-[acyl-carrier-protein] C-acyltransferase (decarboxylating) (rxn05350_c0), EC 2.3.1.180
   H+ + Hexanoyl-ACP + Malonyl-acyl-carrierprotein- → CO2 + 3-oxooctanoyl-acp + ACP  (cytosol)
   Genes: KDHFCO_09245 or KDHFCO_09265 or KDHFCO_09475

10. (3R)-3-Hydroxypalmitoyl-[acyl-carrier-protein] hydro-lyase (rxn05332_c0), EC 4.2.1.59, 4.2.1.58, 4.2.1.60, 4.2.1.61
   R-3-hydroxypalmitoyl-acyl-carrierprotein- ⇌ H2O + (2E)-Hexadecenoyl-[acp]  (cytosol)
   Genes: KDHFCO_02870 or KDHFCO_09235 or KDHFCO_09475

11. Hexadecanoyl-[acyl-carrier protein]:malonyl-CoA C-acyltransferase(decarboxylating, oxoacyl- and enoyl-reducing) (rxn05328_c0), EC 1.3.1.9
   H+ + NADH + (2E)-Hexadecenoyl-[acp] → NAD + hexadecanoyl-acp  (cytosol)
   Genes: KDHFCO_02875 or KDHFCO_09475

12. trans hexadecenoyl-[acp] reductase (rxn08392_c0), EC 1.3.1.9
   H+ + NADH + (2E)-Hexadecenoyl-[acp] → NAD + Palmitoyl-ACP  (cytosol)
   Genes: KDHFCO_02875

13. 3-oxoacyl-[acyl-carrier-protein] synthase (n-C18:0) (rxn08001_c0), EC 2.3.1.179, 2.3.1.41
   H+ + Malonyl-acyl-carrierprotein- + Palmitoyl-ACP → CO2 + ACP + 3-Oxooctadecanoyl-[acyl-carrier protein]  (cytosol)
   Genes: KDHFCO_09245

14. (3R)-3-Hydroxybutanoyl-[acyl-carrier-protein] hydro-lyase (rxn05333_c0), EC 4.2.1.59, 4.2.1.58, 4.2.1.60, 4.2.1.61
   (R)-3-Hydroxydecanoyl-[acyl-carrier protein] ⇌ H2O + (2E)-Decenoyl-[acp]  (cytosol)
   Genes: KDHFCO_02870 or KDHFCO_09235 or KDHFCO_09475

15. Decanoyl-[acyl-carrier protein]:malonyl-CoA C-acyltransferase(decarboxylating, oxoacyl- and enoyl-reducing) (rxn05327_c0), EC 1.3.1.9
   H+ + NADH + (2E)-Decenoyl-[acp] → NAD + Decanoyl-ACP  (cytosol)
   Genes: KDHFCO_02875 or KDHFCO_09475

16. Decanoyl-[acyl-carrier protein]:malonyl-[acyl-carrier-protein] C-acyltransferase (decarboxylating) (rxn05348_c0), EC 2.3.1.180
   H+ + Decanoyl-ACP + Malonyl-acyl-carrierprotein- → CO2 + 3-oxododecanoyl-acp + ACP  (cytosol)
   Genes: KDHFCO_09245 or KDHFCO_09265 or KDHFCO_09475

17. (3R)-3-Hydroxybutanoyl-[acyl-carrier-protein] hydro-lyase (rxn05334_c0), EC 4.2.1.59, 4.2.1.58, 4.2.1.60, 4.2.1.61
   (R)-3-Hydroxyoctanoyl-[acyl-carrier protein] → H2O + (2E)-Octenoyl-[acp]  (cytosol)
   Genes: KDHFCO_02870 or KDHFCO_09235 or KDHFCO_09475

18. Octanoyl-[acyl-carrier protein]:malonyl-CoA C-acyltransferase(decarboxylating, oxoacyl- and enoyl-reducing) (rxn05325_c0), EC 1.3.1.9
   H+ + NADH + (2E)-Octenoyl-[acp] → NAD + Octanoyl-ACP  (cytosol)
   Genes: KDHFCO_02875 or KDHFCO_09475

19. Octanoyl-[acyl-carrier protein]:malonyl-[acyl-carrier-protein] C-acyltransferase (decarboxylating) (rxn05343_c0), EC 2.3.1.180
   H+ + Octanoyl-ACP + Malonyl-acyl-carrierprotein- → CO2 + 3-oxodecanoyl-acp + ACP  (cytosol)
   Genes: KDHFCO_09245 or KDHFCO_09265 or KDHFCO_09475

20. (3R)-3-Hydroxypalmitoyl-[acyl-carrier-protein] hydro-lyase (rxn05335_c0), EC 4.2.1.59, 4.2.1.58, 4.2.1.60, 4.2.1.61
   HMA ⇌ H2O + (2E)-Tetradecenoyl-[acp]  (cytosol)
   Genes: KDHFCO_02870 or KDHFCO_09235 or KDHFCO_09475

21. Tetradecanoyl-[acyl-carrier protein]:malonyl-CoA C-acyltransferase(decarboxylating, oxoacyl- and enoyl-reducing) (rxn05323_c0), EC 1.3.1.9
   H+ + NADH + (2E)-Tetradecenoyl-[acp] → NAD + Myristoyl-ACP  (cytosol)
   Genes: KDHFCO_02875 or KDHFCO_09475

22. Tetradecanoyl-[acyl-carrier protein]:malonyl-[acyl-carrier-protein] C-acyltransferase (decarboxylating) (rxn05344_c0), EC 2.3.1.180
   H+ + Myristoyl-ACP + Malonyl-acyl-carrierprotein- → CO2 + 3-oxohexadecanoyl-acp + ACP  (cytosol)
   Genes: KDHFCO_09245 or KDHFCO_09265 or KDHFCO_09475

23. acyl-[acyl-carrier-protein]:NAD+ oxidoreductase (rxn05994_c0), EC 1.3.1.9
   H+ + NADH + trans-2,3-Dehydroacyl-[acyl-carrier protein] → NAD + Acyl-[acyl-carrier protein]  (cytosol)
   Genes: KDHFCO_02875

24. (3R)-3-Hydroxypalmitoyl-[acyl-carrier protein] hydro-lyase (rxn06698_c0), EC 4.2.1.59, 4.2.1.58, 4.2.1.60, 4.2.1.61
   R-3-hydroxypalmitoyl-acyl-carrierprotein- ⇌ H2O + 2-Hexadecenoyl-[acyl-carrier protein]  (cytosol)
   Genes: KDHFCO_02870 or KDHFCO_09235

25. rxn07579 (rxn07579_c0), EC 1.3.1.9
   H+ + NADH + (2E)-Octadecenoyl-[acp] → NAD + Stearoyl-[acyl-carrier protein]  (cytosol)
   Genes: KDHFCO_02875

26. 3-hydroxyacyl-[acyl-carrier-protein] dehydratase (n-C12:1) (rxn07976_c0), EC 4.2.1.59, 4.2.1.58, 4.2.1.60, 4.2.1.61
   (R)-3-hydroxy-cis-dodec-5-enoyl-[acyl-carrier protein] → H2O + trans-3-cis-5-dodecenoyl-[acyl-carrier protein]  (cytosol)
   Genes: KDHFCO_02870 or KDHFCO_09235

27. enoyl-[acyl-carrier-protein] reductase (NADH) (n-C12:1) (rxn08386_c0), EC 1.3.1.9
   H+ + NADH + trans-3-cis-5-dodecenoyl-[acyl-carrier protein] ⇌ NAD + cis-dodec-5-enoyl-[acyl-carrier protein]  (cytosol)
   Genes: KDHFCO_02875

28. 3-oxoacyl-[acyl-carrier-protein] synthase (n-C14:1) (rxn07998_c0), EC 2.3.1.179, 2.3.1.41
   H+ + Malonyl-acyl-carrierprotein- + cis-dodec-5-enoyl-[acyl-carrier protein] → CO2 + ACP + 3-oxo-cis-myristol-7-eoyl-[acyl-carrier protein]  (cytosol)
   Genes: KDHFCO_09245

29. 3-hydroxyacyl-[acyl-carrier-protein] dehydratase (n-C14:1) (rxn07977_c0), EC 4.2.1.59, 4.2.1.58, 4.2.1.60, 4.2.1.61
   (R)-3-hydroxy-cis-myristol-7-eoyl-[acyl-carrier protein] → H2O + trans-3-cis-7-myristoleoyl-[acyl-carrier protein]  (cytosol)
   Genes: KDHFCO_02870 or KDHFCO_09235

30. enoyl-[acyl-carrier-protein] reductase (NADH) (n-C14:1) (rxn08390_c0), EC 1.3.1.9
   H+ + NADH + trans-3-cis-7-myristoleoyl-[acyl-carrier protein] ⇌ NAD + Tetradecenoyl-ACP  (cytosol)
   Genes: KDHFCO_02875

31. 3-oxoacyl-[acyl-carrier-protein] synthase (n-C16:1) (rxn08000_c0), EC 2.3.1.179, 2.3.1.41
   H+ + Malonyl-acyl-carrierprotein- + Tetradecenoyl-ACP → CO2 + ACP + 3-oxo-cis-palm-9-eoyl-[acyl-carrier protein]  (cytosol)
   Genes: KDHFCO_09245

32. 3-hydroxyacyl-[acyl-carrier-protein] dehydratase (n-C16:1) (rxn07978_c0), EC 4.2.1.59, 4.2.1.58, 4.2.1.60, 4.2.1.61
   (R)-3-hydroxy-cis-palm-9-eoyl-[acyl-carrier protein] → H2O + trans-3-cis-9-palmitoleoyl-[acyl-carrier protein]  (cytosol)
   Genes: KDHFCO_02870 or KDHFCO_09235

33. enoyl-[acyl-carrier-protein] reductase (NADH) (n-C16:1) (rxn08394_c0), EC 1.3.1.9
   H+ + NADH + trans-3-cis-9-palmitoleoyl-[acyl-carrier protein] ⇌ NAD + Hexadecenoyl-ACP  (cytosol)
   Genes: KDHFCO_02875

34. 3-oxoacyl-[acyl-carrier-protein] synthase (n-C18:1) (rxn08002_c0), EC 2.3.1.179, 2.3.1.41
   H+ + Malonyl-acyl-carrierprotein- + Hexadecenoyl-ACP → CO2 + ACP + 3-oxo-cis-vacc-11-enoyl-[acyl-carrier protein]  (cytosol)
   Genes: KDHFCO_09245

35. 3-hydroxyacyl-[acyl-carrier-protein] dehydratase (n-C18:0) (rxn07979_c0), EC 4.2.1.59, 4.2.1.58, 4.2.1.60, 4.2.1.61
   R-3-Hydroxyoctadecanoyl-acyl-carrierprotein- → H2O + trans-octadec-2-enoyl-[acyl-carrier protein]  (cytosol)
   Genes: KDHFCO_02870 or KDHFCO_09235

36. 3-hydroxyacyl-[acyl-carrier-protein] dehydratase (n-C18:1) (rxn07980_c0), EC 4.2.1.59, 4.2.1.58, 4.2.1.60, 4.2.1.61
   (R)-3-hydroxy-cis-vacc-11-enoyl-[acyl-carrier protein] → H2O + trans-3-cis-11-vacceoyl-[acyl-carrier protein]  (cytosol)
   Genes: KDHFCO_02870 or KDHFCO_09235

37. enoyl-[acyl-carrier-protein] reductase (NADH) (n-C18:1) (rxn08398_c0), EC 1.3.1.9
   H+ + NADH + trans-3-cis-11-vacceoyl-[acyl-carrier protein] ⇌ NAD + Octadecenoyl-ACP  (cytosol)
   Genes: KDHFCO_02875

38. 3-oxoacyl-[acyl-carrier-protein] synthase (n-C12:1) (rxn07997_c0), EC 2.3.1.179, 2.3.1.41
   H+ + Malonyl-acyl-carrierprotein- + cis-dec-3-enoyl-[acyl-carrier protein] → CO2 + ACP + 3-oxo-cis-dodec-5-enoyl-[acyl-carrier protein]  (cytosol)
   Genes: KDHFCO_09245

39. b-ketoacyl synthetase (Iso-C14:0) (rxn13667_c0), EC 2.3.1.179, 2.3.1.41
   12 H+ + 8 NADPH + 4 Malonyl-acyl-carrierprotein- + Iso-C6:0 ACP → 4 H2O + 4 CO2 + 8 NADP + 4 ACP + Iso-C14:0 ACP  (cytosol)
   Genes: KDHFCO_09245

40. b-ketoacyl synthetase (Iso-C15:0) (rxn13668_c0), EC 2.3.1.179, 2.3.1.41
   12 H+ + 8 NADPH + 4 Malonyl-acyl-carrierprotein- + Iso-C7:0 ACP → 4 H2O + 4 CO2 + 8 NADP + 4 ACP + iso-C15:0 ACP  (cytosol)
   Genes: KDHFCO_09245

41. b-ketoacyl synthetase (C15:0) (rxn13669_c0), EC 2.3.1.179, 2.3.1.41
   15 H+ + 10 NADPH + 5 Malonyl-acyl-carrierprotein- + Fatty Acid (n-C5:0 ACP) → 5 H2O + 5 CO2 + 10 NADP + 5 ACP + pentadecanoyl-ACP (n-C15:0ACP)  (cytosol)
   Genes: KDHFCO_09245

42. b-ketoacyl synthetase (Iso-C16:0) (rxn13671_c0), EC 2.3.1.179, 2.3.1.41
   15 H+ + 10 NADPH + 5 Malonyl-acyl-carrierprotein- + Iso-C6:0 ACP → 5 H2O + 5 CO2 + 10 NADP + 5 ACP + Iso-C16:0 ACP  (cytosol)
   Genes: KDHFCO_09245

43. b-ketoacyl synthetase (C17:0) (rxn13673_c0), EC 2.3.1.179, 2.3.1.41
   18 H+ + 12 NADPH + 6 Malonyl-acyl-carrierprotein- + Fatty Acid (n-C5:0 ACP) → 6 H2O + 6 CO2 + 12 NADP + 6 ACP + heptadecanoyl-ACP (n-C17:0ACP)  (cytosol)
   Genes: KDHFCO_09245

44. MALONYL-ACPDECARBOX-RXN (rxn27984_c0), EC 2.3.1.179, 2.3.1.41
   H+ + Malonyl-acyl-carrierprotein- → CO2 + Acetyl-ACP  (cytosol)
   Genes: KDHFCO_09245

45. Acyl-[acyl-carrier-protein]:malonyl-[acyl-carrier-protein] C-acyltransferase (decarboxylating) (rxn05347_c0), EC 2.3.1.180
   H+ + Malonyl-acyl-carrierprotein- + Acetyl-ACP → CO2 + Acetoacetyl-ACP + ACP  (cytosol)
   Genes: KDHFCO_09245 or KDHFCO_09265 or KDHFCO_09475

Genes: KDHFCO_02875, KDHFCO_09475, KDHFCO_02870, KDHFCO_09235, KDHFCO_09245, KDHFCO_09265